The Consensus Genome-Scale Metabolic Model of Yeast (hongzhonglu/digital_cell_course): Transport [c, p]
Organism: Saccharomyces cerevisiae S288C
26 reactions.

1. 4-hydroxy-2-oxoglutarate transport
   4-hydroxy-2-oxoglutarate [cytoplasm] <-> 4-hydroxy-2-oxoglutarate [peroxisome]
   MetaNetX MNXR95001

2. acetylcarnitine transport
   O-acetylcarnitine [peroxisome] -> O-acetylcarnitine [cytoplasm]
   MetaNetX MNXR95412

3. AKG transporter, peroxisome
   2-oxoglutarate [cytoplasm] <-> 2-oxoglutarate [peroxisome]
   MetaNetX MNXR95663

4. aspartate-glutamate transporter
   L-aspartate [cytoplasm] + L-glutamate [peroxisome] <-> L-aspartate [peroxisome] + L-glutamate [cytoplasm]
   MetaNetX MNXR96083

5. carnitine transport
   (R)-carnitine [cytoplasm] -> (R)-carnitine [peroxisome]
   MetaNetX MNXR96906

6. carnitine-acetylcarnitine carrier
   (R)-carnitine [cytoplasm] + O-acetylcarnitine [peroxisome] -> (R)-carnitine [peroxisome] + O-acetylcarnitine [cytoplasm]
   MetaNetX MNXR96898

7. CO2 transport
   CO2 [cytoplasm] <-> CO2 [peroxisome]
   MetaNetX MNXR96810

8. coenzyme A transport
   CoA [peroxisome] <-> CoA [cytoplasm]
   MetaNetX MNXR96815

9. diphosphate transport
   diphosphate [cytoplasm] <-> diphosphate [peroxisome]
   MetaNetX MNXR103112

10. fatty acid transport
   octanoate [cytoplasm] <-> octanoate [peroxisome]
   MetaNetX MNXR99126

11. glyoxylate transport
   glyoxylate [cytoplasm] <-> glyoxylate [peroxisome]
   MetaNetX MNXR100306

12. H+ diffusion
   H+ [cytoplasm] <-> H+ [peroxisome]
   MetaNetX MNXR100765

13. L-erythro-4-hydroxyglutamate transport
   erythro-4-hydroxy-L-glutamic acid [cytoplasm] <-> erythro-4-hydroxy-L-glutamic acid [peroxisome]
   MetaNetX MNXR97841

14. NMN transport
   NMN [cytoplasm] <-> NMN [peroxisome]
   MetaNetX MNXR101972

15. O2 transport
   oxygen [cytoplasm] <-> oxygen [peroxisome]
   MetaNetX MNXR102090

16. oxidized thioredoxin transport
   TRX1 disulphide [cytoplasm] <-> TRX1 disulphide [peroxisome]
   MetaNetX MNXR104921

17. reduced thioredoxin transport
   TRX1 [cytoplasm] <-> TRX1 [peroxisome]

18. tyrosine transport
   L-tyrosine [cytoplasm] <-> L-tyrosine [peroxisome]
   MetaNetX MNXR105002

19. water diffusion
   H2O [cytoplasm] <-> H2O [peroxisome]
   MetaNetX MNXR98641

20. butyrate (n-C4:0) transport, cytoplasm-peroxisome
   butyrate [cytoplasm] <-> butyrate [peroxisome]

21. hexanoate (n-C6:0) transport, cytoplasm-peroxisome
   hexanoate [cytoplasm] <-> hexanoate [peroxisome]
   MetaNetX MNXR100750

22. 3-(4-hydroxyphenyl)pyruvate transport
   3-(4-hydroxyphenyl)pyruvate [cytoplasm] + H+ [cytoplasm] <-> 3-(4-hydroxyphenyl)pyruvate [peroxisome] + H+ [peroxisome]
   MetaNetX MNXR94845
   Note: added after Gapfilling (PR #185); seed:rxn09802; unknown transporter

23. propionate transport, cytosol
   propionate [peroxisome] <-> propionate [cytoplasm]
   Note: added for FA ester pathways (PR #190)

24. citrate/isocitrate antiport
   citrate [cytoplasm] + isocitrate [peroxisome] <-> citrate [peroxisome] + isocitrate [cytoplasm]
   MetaNetX MNXR96755

25. citrate/malate antiport
   (S)-malate [cytoplasm] + citrate [peroxisome] <-> (S)-malate [peroxisome] + citrate [cytoplasm]
   MetaNetX MNXR96753

26. malate/oxaloacetate shuttle
   (S)-malate [peroxisome] + oxaloacetate [cytoplasm] <-> (S)-malate [cytoplasm] + oxaloacetate [peroxisome]
   MetaNetX MNXR101346